One subsystem of 203.100 (emmamglass/PATHGENN), a genome-scale metabolic model of Campylobacter rectus: 4 reactions and 3 genes.
The model file names no subsystems; reactions are grouped by the subsystem or pathway that their identifiers have in BiGG, VMH, KEGG or MetaCyc, so a group may be only a fragment of its pathway.
Identifiers like cij:WG74_03375 are KEGG genes, often of other species, which seem to stand in for this genome's matching genes.

- cis-2-Methyl-5-isopropylhexa-2,5-dienoyl-CoA + H2O <=> 3-Hydroxy-2,6-dimethyl-5-methylene-heptanoyl-CoA in the cytosol. cis-2-Methyl-5-isopropylhexa-2,5-dienoyl-CoA hydro-lyase (EC 4.2.1.17), encoded by cij:WG74_03375.
- trans-2-Methyl-5-isopropylhexa-2,5-dienoyl-CoA + H2O <=> 3-Hydroxy-2,6-dimethyl-5-methylene-heptanoyl-CoA in the cytosol. trans-2-Methyl-5-isopropylhexa-2,5-dienoyl-CoA hydro-lyase (EC 4.2.1.17), encoded by cij:WG74_03375.
- Perillaldehyde + H2O + NAD <=> Perillic acid + NADH + 2 H+ in the cytosol. Aldehyde:NAD+ oxidoreductase (EC 1.2.1.3), encoded by crx:CRECT_2215.
- (4S,7R)-4-Isopropenyl-7-methyl-2-oxo-oxepanone + H2O => (3S)-6-Hydroxy-3-isopropenyl-heptanoate + H+ in the cytosol. 4-isopropenyl-7-methyloxepan-2-one lactonohydrolase (EC 3.1.1.83), encoded by brc:BCCGELA001_30945.

Subsystem: Limonene and pinene degradation